47671.4 (emmamglass/ProbioticsAndWomensHealth): Pyruvate metabolism
Organism: Lautropia mirabilis
10 reactions and 18 genes.
The model file names no subsystems; reactions are grouped by the subsystem or pathway that their identifiers have in BiGG, VMH, KEGG or MetaCyc, so a group may be only a fragment of its pathway.
Gene identifiers with a prefix, such as lmir:NCTC12852_01480, appear to be sequence matches in KEGG and can belong to other species.

- (R)-S-Lactoylglutathione + H2O <=> D-Lactate + GSH + H+ in the cytosol. Glyoxalase Ii (EC 3.1.2.6), encoded by lmir:NCTC12852_01480 or sck:SCITRI_001462 or srg:XF24_00487.
- (R)-S-Lactoylglutathione <=> 2-Oxopropanal + GSH in the cytosol. (R)-S-Lactoylglutathione methylglyoxal-lyase (isomerizing) (EC 4.4.1.5), encoded by bme:BMEII0415 or bht:DIC78_17275 or bme:BMEI0164 or lmir:NCTC12852_01491.
- 2 Cytochrome c3+ + D-Lactate <=> Pyruvate + 2 H+ + 2 Cytochrome c2+ in the cytosol. (R)-Lactate:ferricytochrome-c 2-oxidoreductase (EC 1.1.2.4), encoded by lmir:NCTC12852_00977 or rru:Rru_A0442.
- NTP + Pyruvate <=> NDP + Phosphoenolpyruvate + H+ in the cytosol. NTP:pyruvate O2-phosphotransferase (EC 2.7.1.40), encoded by lmir:NCTC12852_02359.
- NADP + L-Malate <=> NADPH + CO2 + Pyruvate in the cytosol. Malate Dehydrogenase (Oxaloacetate Decarboxylating) (Nadp+) (EC 1.1.1.40), encoded by lmir:NCTC12852_00366.
- 2 Cytochrome c3+ + L-Lactate <=> Pyruvate + 2 H+ + 2 Cytochrome c2+ in the cytosol. L-Lactate Dehydrogenase (Ferricytochrome) (EC 1.1.2.3), encoded by lmir:NCTC12852_00976 or spiu:SPICUR_03650.
- H2O + ATP + Pyruvate => Phosphate + AMP + Phosphoenolpyruvate + 3 H+ in the cytosol. ATP:pyruvate, water phosphotransferase (EC 2.7.9.2), encoded by lmir:NCTC12852_01671.
- NAD + L-Malate <=> NADH + CO2 + Pyruvate in the cytosol. 'malic' enzyme (EC 1.1.1.38, 1.1.1.39), encoded by lmir:NCTC12852_00092 or cyi:CBM981_0512.
- CoA + Pyruvate <=> Acetyl-CoA + Formate in the cytosol. Pyruvate Formate Lyase (EC 2.3.1.54), encoded by lmir:NCTC12852_02287.
- H2O + Acetyl-CoA + Glyoxalate => CoA + H+ + L-Malate in the cytosol. Malate Synthase (EC 2.3.3.9, 4.1.3.2), encoded by lmir:NCTC12852_02346.